Path2Models BMID000000140505: Geraniol degradation
Organism: Escherichia coli (strain B / REL606)
4 reactions and 4 genes.
The model assigns no subsystems; reactions are grouped by the KEGG pathway of their KEGG reaction, so a group may be only a fragment of its pathway. Arrows are two-way because the pipeline did not curate directions.

reaction | equation | compartment | EC | gene rule | PMID
3-methylcrotonyl-CoA:acetyl-CoA C-acyltransferase | CoA + 5-methyl-3-oxo-4-hexenoyl-CoA <-> acetyl-CoA(4-) + 3-methylbut-2-enoyl-CoA | intracellular | 2.3.1.16 | ECB_02266 or ECB_03736 | -
7-methyl-3-oxo-6-octenoyl-CoA:acetyl-CoA C-acyltransferase | CoA + 7-methyl-3-oxooct-6-enoyl-CoA OK <-> acetyl-CoA(4-) + 5-methylhex-4-enoyl-CoA | intracellular | 2.3.1.-, 2.3.1.16 | ECB_02266 or ECB_03736 | -
3-hydroxy-5-methylhex-4-enoyl-CoA:NAD+ oxidoreductase | H(+) + NADH(2-) + 5-methyl-3-oxo-4-hexenoyl-CoA <-> 3-hydroxy-5-methylhex-4-enoyl-CoA + NAD(+) | intracellular | 1.1.1.35 | ECB_02265 or ECB_03737 | -
3-hydroxy-5-methylhex-4-enoyl-CoA hydro-lyase | H2O + (2E)-5-methylhexa-2,4-dienoyl-CoA <-> 3-hydroxy-5-methylhex-4-enoyl-CoA | intracellular | 4.2.1.-, 4.2.1.17 | ECB_02265 or ECB_03737 | -

Genes: ECB_02266, ECB_03736, ECB_02265, ECB_03737